One subsystem of Mycoplasma_pneumoniae_M129_SEED_model (dengxiao01/model_contorl), a genome-scale metabolic model of Mycoplasmoides pneumoniae M129: 2 reactions.
The model file names no subsystems; reactions are grouped by the subsystem or pathway that their identifiers have in BiGG, VMH, KEGG or MetaCyc, so a group may be only a fragment of its pathway.

Boundary reactions, extracellular region, both ways: phosphate; L-arginine.

Subsystem: Transport, mitochondria